1383068.3 (emmamglass/Bacterial_Pathogens_GENRE_Database): Thiamine metabolism
Organism: Campylobacter jejuni subsp. jejuni 00-2544
9 reactions and 10 genes.
The model file names no subsystems; reactions are grouped by the subsystem or pathway that their identifiers have in BiGG, VMH, KEGG or MetaCyc, so a group may be only a fragment of its pathway.
Identifiers like cjj:CJJ81176_1064 are KEGG genes, often of other species, which seem to stand in for this genome's matching genes.

1. Hydroxymethylpyrimidine Kinase (Phosphorylating), EC 2.7.1.49
   Toxopyrimidine + ATP <-> ADP + H+ + 4-Amino-5-phosphomethyl-2-methylpyrimidine  (cytosol)
   Genes: cje:Cj1082c

2. Hydroxymethylpyrimidine Phosphokinase, EC 2.7.4.7
   4-Amino-5-phosphomethyl-2-methylpyrimidine + ATP <-> 4-Amino-2-methyl-5-diphosphomethylpyrimidine + ADP  (cytosol)
   Genes: cje:Cj1082c

3. Tmp-Ppase, EC 2.5.1.3
   4-Methyl-5--2-phosphoethyl-thiazole + H+ + 4-Amino-2-methyl-5-diphosphomethylpyrimidine <-> Thiamine phosphate + PPi  (cytosol)
   Genes: cjj:CJJ81176_1064 or cje:Cj1081c

4. Rxnqt-4191.D, EC 3.1.3.-, 3.1.3.100, 3.1.3.2
   H2O + Thiamine phosphate -> Thiamin + Phosphate + H+  (cytosol)
   Genes: psuu:Psuf_007680 or llm:llmg_1854

5. Thiamin Diphosphate Phosphohydrolase, EC 3.6.1.15
   H2O + TPP <-> Phosphate + H+ + Thiamine phosphate  (cytosol)
   Genes: psuu:Psuf_007680

6. ATP:thiamin-phosphate phosphotransferase, EC 2.7.4.16
   ATP + Thiamine phosphate -> ADP + TPP  (cytosol)
   Genes: fin:KQS_13370 or cje:Cj1458c

7. 1-Deoxy-D-Xylulose-5-Phosphate Synthase, EC 2.2.1.7
   Pyruvate + H+ + Glyceraldehyde3-phosphate -> CO2 + 1-deoxy-D-xylulose5-phosphate  (cytosol)
   Genes: cje:Cj0321

8. Thiamin Hydrolase, EC 3.5.99.2
   4-Methyl-5--2-hydroxyethyl-thiazole + Toxopyrimidine -> H2O + Thiamin  (cytosol)
   Genes: cjs:CJS3_0429

9. rxn02485
   Toxopyrimidine -> AIR  (cytosol)
   Genes: cje:Cj0453